# Mycolic acid biosynthesis - Burkholderia pseudomallei HBPUB10134a
KEGG pathway bpsh00074
Organism: Burkholderia pseudomallei HBPUB10134a (Prokaryotes > Bacteria > Betaproteobacteria > Burkholderia)
The steps and any description are KEGG's general ones. This genome's genes are matched to them by orthology.
Class: Metabolism > Lipid metabolism

Reactions
- Malonyl-CoA + Acyl-carrier protein => Malonyl-[acyl-carrier protein]. Malonyl-CoA + Acyl-carrier protein <=> CoA + Malonyl-[acyl-carrier protein] (R01626, EC 2.3.1.39). Catalysed by [acyl-carrier-protein] S-malonyltransferase: fabD (DR55_2075), mdcH (DR55_3263).
- Apo-[acyl-carrier protein] => Acyl-carrier protein. CoA + Apo-[acyl-carrier protein] <=> Adenosine 3',5'-bisphosphate + Acyl-carrier protein (R01625, EC 2.7.8.7). Catalysed by holo-[acyl-carrier protein] synthase: acpS (DR55_2091).

Other genes on the map
- DR55_1176: phosphopantetheine attachment site family protein [K02078]
- acpP (DR55_2077): acyl carrier protein [K02078]
